A KEGG organism pathway
Organism: Proteus mirabilis HI4320 (Prokaryotes > Bacteria > Enterobacteria > Proteus)
Derived from the reference map by orthology, which does not show that the pathway is active here.

[Reaction sequence 1]
Step 1: UDP-N-acetyl-alpha-D-glucosamine => UDP-3-O-(3-hydroxytetradecanoyl)-N-acetylglucosamine. (3R)-3-Hydroxytetradecanoyl-[acyl-carrier protein] + UDP-N-acetyl-alpha-D-glucosamine <=> Acyl-carrier protein + UDP-3-O-(3-hydroxytetradecanoyl)-N-acetylglucosamine (R04567, EC 2.3.1.129). Catalysed by UDP-N-acetylglucosamine acyltransferase: lpxA (PMI2273).
Step 2: UDP-3-O-(3-hydroxytetradecanoyl)-N-acetylglucosamine => UDP-3-O-(3-hydroxytetradecanoyl)-D-glucosamine. UDP-3-O-(3-hydroxytetradecanoyl)-N-acetylglucosamine + H2O <=> UDP-3-O-(3-hydroxytetradecanoyl)-D-glucosamine + Acetate (R04587, EC 3.5.1.108). Catalysed by UDP-3-O-[3-hydroxymyristoyl] N-acetylglucosamine deacetylase: lpxC (PMI2064).
Step 3: UDP-3-O-(3-hydroxytetradecanoyl)-D-glucosamine => UDP-2,3-bis(3-hydroxytetradecanoyl)glucosamine. UDP-3-O-(3-hydroxytetradecanoyl)-D-glucosamine + (3R)-3-Hydroxytetradecanoyl-[acyl-carrier protein] <=> UDP-2,3-bis(3-hydroxytetradecanoyl)glucosamine + Acyl-carrier protein (R04550, EC 2.3.1.191). Catalysed by UDP-3-O-[3-hydroxymyristoyl] glucosamine N-acyltransferase: lpxD (PMI2275).
Step 4: UDP-2,3-bis(3-hydroxytetradecanoyl)glucosamine => Lipid X. UDP-2,3-bis(3-hydroxytetradecanoyl)glucosamine + H2O <=> UMP + Lipid X (R04549, EC 3.6.1.54). Catalysed by UDP-2,3-diacylglucosamine hydrolase: lpxH (PMI2160).
Step 5: UDP-2,3-bis(3-hydroxytetradecanoyl)glucosamine + Lipid X => Lipid A disaccharide. UDP-2,3-bis(3-hydroxytetradecanoyl)glucosamine + Lipid X <=> UDP + Lipid A disaccharide (R04606, EC 2.4.1.182). Catalysed by lipid-A-disaccharide synthase: lpxB (PMI2272).
Step 6: Lipid A disaccharide => 2,3,2'3'-Tetrakis(3-hydroxytetradecanoyl)-D-glucosaminyl-1,6-beta-D-glucosamine 1,4'-bisphosphate. ATP + Lipid A disaccharide <=> ADP + 2,3,2'3'-Tetrakis(3-hydroxytetradecanoyl)-D-glucosaminyl-1,6-beta-D-glucosamine 1,4'-bisphosphate (R04657, EC 2.7.1.130). Catalysed by tetraacyldisaccharide 4'-kinase: lpxK (PMI0719).
Step 7: 2,3,2'3'-Tetrakis(3-hydroxytetradecanoyl)-D-glucosaminyl-1,6-beta-D-glucosamine 1,4'-bisphosphate => 3-Deoxy-D-manno-octulosonyl-lipid IV(A). 2,3,2'3'-Tetrakis(3-hydroxytetradecanoyl)-D-glucosaminyl-1,6-beta-D-glucosamine 1,4'-bisphosphate + CMP-3-deoxy-D-manno-octulosonate <=> 3-Deoxy-D-manno-octulosonyl-lipid IV(A) + CMP (R04658, EC 2.4.99.12). Catalysed by 3-deoxy-D-manno-octulosonic-acid transferase: waaA (PMI3167).
Step 8: 3-Deoxy-D-manno-octulosonyl-lipid IV(A) => KDO2-lipid IVA. 3-Deoxy-D-manno-octulosonyl-lipid IV(A) + CMP-3-deoxy-D-manno-octulosonate <=> KDO2-lipid IVA + CMP (R05074, EC 2.4.99.13). Catalysed by 3-deoxy-D-manno-octulosonic-acid transferase: waaA.
Step 9: KDO2-lipid IVA => Lauroyl-KDO2-lipid IV(A). Dodecanoyl-[acyl-carrier protein] + KDO2-lipid IVA <=> Lauroyl-KDO2-lipid IV(A) + Acyl-carrier protein (R05146, EC 2.3.1.241). Catalysed by Kdo2-lipid IVA lauroyltransferase/acyltransferase: htrB (PMI1686).
Step 10: Lauroyl-KDO2-lipid IV(A) => KDO2-lipid A. Tetradecanoyl-[acp] + Lauroyl-KDO2-lipid IV(A) <=> KDO2-lipid A + Acyl-carrier protein (R05075, EC 2.3.1.243). Catalysed by lauroyl-Kdo2-lipid IVA myristoyltransferase: msbB (PMI1154).

[Further reactions]
Undecaprenyl phosphate alpha-L-Ara4N + 2,3,2'3'-Tetrakis(3-hydroxytetradecanoyl)-D-glucosaminyl-1,6-beta-D-glucosamine 1,4'-bisphosphate => Lipid IIA. Undecaprenyl phosphate alpha-L-Ara4N + 2,3,2'3'-Tetrakis(3-hydroxytetradecanoyl)-D-glucosaminyl-1,6-beta-D-glucosamine 1,4'-bisphosphate <=> Lipid IIA + di-trans,poly-cis-Undecaprenyl phosphate (R09773, EC 2.4.2.43). Catalysed by 4-amino-4-deoxy-L-arabinose transferase: arnT (PMI1047), arnT (PMI0275).
Lipid IIA => Lipid IIB. Palmitoylphosphatidylcholine + Lipid IIA <=> 2-Acyl-sn-glycero-3-phosphocholine + Lipid IIB (R12206, EC 2.3.1.251). Catalysed by lipid IVA palmitoyltransferase: pagP (PMI1595).
2,3,2'3'-Tetrakis(3-hydroxytetradecanoyl)-D-glucosaminyl-1,6-beta-D-glucosamine 1,4'-bisphosphate => Lipid IVB. Palmitoylphosphatidylcholine + 2,3,2'3'-Tetrakis(3-hydroxytetradecanoyl)-D-glucosaminyl-1,6-beta-D-glucosamine 1,4'-bisphosphate <=> 2-Acyl-sn-glycero-3-phosphocholine + Lipid IVB (R12187, EC 2.3.1.251). Catalysed by lipid IVA palmitoyltransferase: pagP.
Undecaprenyl phosphate alpha-L-Ara4N + Lipid IVB => Lipid IIB. Undecaprenyl phosphate alpha-L-Ara4N + Lipid IVB <=> Lipid IIB + di-trans,poly-cis-Undecaprenyl phosphate (R12207, EC 2.4.2.43). Catalysed by 4-amino-4-deoxy-L-arabinose transferase: arnT.
Deacyl-lipid IVA => Deacyl-lipid IVB. Palmitoylphosphatidylcholine + Deacyl-lipid IVA <=> 2-Acyl-sn-glycero-3-phosphocholine + Deacyl-lipid IVB (R12200, EC 2.3.1.251). Catalysed by lipid IVA palmitoyltransferase: pagP.
KDO2-lipid IVA => (9Z)-Hexadec-9-enoyl-KDO2-lipid IV(A). Hexadecenoyl-[acyl-carrier protein] + KDO2-lipid IVA <=> (9Z)-Hexadec-9-enoyl-KDO2-lipid IV(A) + Acyl-carrier protein (R10906, EC 2.3.1.242). Catalysed by KDO2-lipid IV(A) palmitoleoyltransferase: ddg (PMI0808).
(9Z)-Hexadec-9-enoyl-KDO2-lipid IV(A) => Palmitoleoyl-myristoyl-KDO2-lipid A. Tetradecanoyl-[acp] + (9Z)-Hexadec-9-enoyl-KDO2-lipid IV(A) <=> Palmitoleoyl-myristoyl-KDO2-lipid A + Acyl-carrier protein (R12197, EC 2.3.1.243). Catalysed by lauroyl-Kdo2-lipid IVA myristoyltransferase: msbB.
Undecaprenyl phosphate alpha-L-Ara4N + KDO2-lipid A => alpha-Kdo-(2->4)-alpha-Kdo-(2->6)-[4-P-L-Ara4N]-lipid A. KDO2-lipid A + Undecaprenyl phosphate alpha-L-Ara4N <=> alpha-Kdo-(2->4)-alpha-Kdo-(2->6)-[4-P-L-Ara4N]-lipid A + di-trans,poly-cis-Undecaprenyl phosphate (R09781, EC 2.4.2.43). Catalysed by 4-amino-4-deoxy-L-arabinose transferase: arnT.
KDO2-lipid A => KDO2-lipid A 1-diphosphate. di-trans,poly-cis-Undecaprenyl diphosphate + KDO2-lipid A <=> di-trans,poly-cis-Undecaprenyl phosphate + KDO2-lipid A 1-diphosphate (R11186, EC 2.7.4.29). Catalysed by Kdo2-lipid A phosphotransferase: PMI0832.
KDO2-lipid A => PEtN-KDO2-lipid A. Phosphatidylethanolamine + KDO2-lipid A <=> 1,2-Diacyl-sn-glycerol + PEtN-KDO2-lipid A (R11204, EC 2.7.8.42). Catalysed by KDO II ethanolaminephosphotransferase: PMI3576.
KDO2-lipid A => C16-KDO2-lipid A. Palmitoylphosphatidylcholine + KDO2-lipid A <=> 2-Acyl-sn-glycero-3-phosphocholine + C16-KDO2-lipid A (R12211, EC 2.3.1.251). Catalysed by lipid IVA palmitoyltransferase: pagP.
D-Arabinose 5-phosphate => 3-Deoxy-D-manno-octulosonate 8-phosphate. 3-Deoxy-D-manno-octulosonate 8-phosphate + Orthophosphate <=> Phosphoenolpyruvate + D-Arabinose 5-phosphate + H2O (R03254, EC 2.5.1.55). Catalysed by 2-dehydro-3-deoxyphosphooctonate aldolase (KDO 8-P synthase): kdsA (PMI1090).
3-Deoxy-D-manno-octulosonate 8-phosphate => 3-Deoxy-D-manno-octulosonate. 3-Deoxy-D-manno-octulosonate 8-phosphate + H2O <=> 3-Deoxy-D-manno-octulosonate + Orthophosphate (R03350, EC 3.1.3.45). Catalysed by 3-deoxy-D-manno-octulosonate 8-phosphate phosphatase (KDO 8-P phosphatase): kdsC (PMI3652).
3-Deoxy-D-manno-octulosonate => CMP-3-deoxy-D-manno-octulosonate. CTP + 3-Deoxy-D-manno-octulosonate <=> Diphosphate + CMP-3-deoxy-D-manno-octulosonate (R03351, EC 2.7.7.38). Catalysed by 3-deoxy-manno-octulosonate cytidylyltransferase (CMP-KDO synthetase): kdsB (PMI0722).
Sedoheptulose 7-phosphate <=> D-glycero-beta-D-manno-Heptose 7-phosphate (R05645, EC 5.3.1.28). Catalysed by D-sedoheptulose 7-phosphate isomerase: gmhA (PMI0349).
D-glycero-beta-D-manno-Heptose 7-phosphate => D-glycero-beta-D-manno-Heptose 1,7-bisphosphate. ATP + D-glycero-beta-D-manno-Heptose 7-phosphate <=> ADP + D-glycero-beta-D-manno-Heptose 1,7-bisphosphate (R05646, EC 2.7.1.167). Catalysed by D-beta-D-heptose 7-phosphate kinase / D-beta-D-heptose 1-phosphate adenosyltransferase: rfaE (PMI2358).
D-glycero-beta-D-manno-Heptose 1,7-bisphosphate => D-glycero-beta-D-manno-Heptose 1-phosphate. D-glycero-beta-D-manno-Heptose 1,7-bisphosphate + H2O <=> D-glycero-beta-D-manno-Heptose 1-phosphate + Orthophosphate (R05647, EC 3.1.3.82). Catalysed by D-glycero-D-manno-heptose 1,7-bisphosphate phosphatase: gmhB (PMI2258).
D-glycero-beta-D-manno-Heptose 1-phosphate => ADP-D-glycero-beta-D-manno-heptose. ATP + D-glycero-beta-D-manno-Heptose 1-phosphate <=> Diphosphate + ADP-D-glycero-beta-D-manno-heptose (R05644, EC 2.7.7.70). Catalysed by D-beta-D-heptose 7-phosphate kinase / D-beta-D-heptose 1-phosphate adenosyltransferase: rfaE.
ADP-D-glycero-beta-D-manno-heptose <=> ADP-L-glycero-beta-D-manno-heptose (R05176, EC 5.1.3.20). Catalysed by ADP-L-glycero-D-manno-heptose 6-epimerase: waaD (PMI3176).
Sedoheptulose 7-phosphate <=> D-glycero-alpha-D-manno-Heptose 7-phosphate (R09769, EC 5.3.1.28). Catalysed by D-sedoheptulose 7-phosphate isomerase: gmhA.
D-glycero-alpha-D-manno-Heptose 1,7-bisphosphate => D-glycero-alpha-D-manno-Heptose 1-phosphate. D-glycero-alpha-D-manno-Heptose 1,7-bisphosphate + H2O <=> D-glycero-alpha-D-manno-Heptose 1-phosphate + Orthophosphate (R09771, EC 3.1.3.83). Catalysed by D-glycero-D-manno-heptose 1,7-bisphosphate phosphatase: gmhB.
Octadecanoyl-[acyl-carrier protein] + H. pylori KDO2-lipid IVA <=> Stearoyl-KDO2-lipid IVA + Acyl-carrier protein (R12193, EC 2.3.1.-). Catalysed by Kdo2-lipid IVA lauroyltransferase/acyltransferase: htrB.
D-Arabinose 5-phosphate <=> D-Ribulose 5-phosphate (R01530, EC 5.3.1.13). Catalysed by arabinose-5-phosphate isomerase: kdsD (PMI3653).
3-Deoxy-D-manno-octulosonyl-lipid IV(A) + CMP-3-deoxy-D-manno-octulosonate <=> Di[3-deoxy-D-manno-octulosonyl]-lipid IV(A) + CMP (R06285, EC 2.4.99.13). Catalysed by 3-deoxy-D-manno-octulosonic-acid transferase: waaA.

[Other genes on the map]
waaC (PMI3174): lipopolysaccharide heptosyltransferase 1 [K02841; EC 2.4.99.23]
waaF (PMI3175): ADP-heptose--LPS heptosyltransferase II [K02843; EC 2.4.99.24]
waaQ (PMI3168): lipopolysaccharide core biosynthesis glycosyl transferase [K02849; EC 2.4.99.25]
PMI3160: glycosyl transferase [K02849; EC 2.4.99.25]
PMI2517: putative glycosyltransferase [K19354; EC 2.4.1.-]
wabG (PMI3169): lipopolysaccharide core biosynthesis glycosyl transferase [K02844; EC 2.4.1.-]
rfaL (PMI3163): O-antigen ligase [K02847; EC 2.4.99.26]

Name of this pathway: Lipopolysaccharide biosynthesis - Proteus mirabilis HI4320
KEGG pathway pmr00540
Class: Metabolism > Glycan biosynthesis and metabolism

[Modules complete in this genome]
KDO2-lipid A biosynthesis, Raetz pathway, LpxL-LpxM type (M00060)
